reductive monocarboxylic acid cycle in an organism or community that the file does not name
Subsystem of ecoli_k12 (kshitijtandon/fisabio-gapseq-workshop), a genome-scale metabolic model of an organism or community that the file does not name. It holds 5 reactions and 2 genes.

1. propanoyl-CoA:formate C-propanoyltransferase, EC 2.3.1.54
   CoA + 2-Oxobutyrate → Formate + Propionyl-CoA  (cytosol)
   Genes: NP_415423.1 or YP_026205.1

2. Acetyl-CoA:formate C-acetyltransferase, EC 2.3.1.54
   Pyruvate + CoA → Acetyl-CoA + Formate  (cytosol)
   Genes: NP_415423.1 or YP_026205.1

3. pyruvate ferredoxin oxidoreductase, EC 1.2.7.1
   H+ + CO2 + Acetyl-CoA + 2 Reducedferredoxin ⇌ Pyruvate + CoA + 2 Oxidizedferredoxin  (cytosol)

4. PDH2, EC 1.2.7.1, 1.2.7.2
   2 H+ + Pyruvate + CoA + FMN → CO2 + Acetyl-CoA + FMNH2  (cytosol)

5. 2-oxobutanoate:ferredoxin 2-oxidoreductase (CoA-propionylating), EC 1.2.7.1, 1.2.7.2
   CoA + 2-Oxobutyrate + 2 Oxidizedferredoxin → H+ + CO2 + Propionyl-CoA + 2 Reducedferredoxin  (cytosol)